AGORA 1.03 Clostridiales sp. 1_7_47FAA: Inositol phosphate metabolism
Organism: Clostridiales sp. 1_7_47FAA
3 reactions and 1 gene.

- H2O + 1D-myo-inositol 1-phosphate(2-) -> myo-inositol + phosphate in the cytosol. Myo-Inositol 1-Phosphatase (EC 3.1.3.25), encoded by 457421.5.peg.3261.
- H2O + 1D-myo-inositol 3-phosphate(2-) -> myo-inositol + phosphate in the cytosol. Myo-Inositol 3-Phosphatase (EC 3.1.3.25), encoded by 457421.5.peg.3261.
- H2O + 1D-myo-inositol 4-phosphate(2-) -> myo-inositol + phosphate in the cytosol. Myo-Inositol 4-Phosphatase (EC 3.1.3.25), encoded by 457421.5.peg.3261.